A KEGG organism pathway
Organism: Escherichia coli K-12 MDS42 (Prokaryotes > Bacteria > Enterobacteria > Escherichia)
Genes are placed on KEGG's reference pathway by orthology. The organism may not use every step.

## Genes
* ppiA (ECMDS42_2810): peptidyl-prolyl cis-trans isomerase A [K03767; EC 5.2.1.8]

This pathway is Viral life cycle - HIV-1 - Escherichia coli K-12 MDS42.
KEGG pathway ecok03250
Class: Genetic Information Processing > Information processing in viruses
